One subsystem of AGORA 1.03 Bifidobacterium adolescentis ATCC 15703, a genome-scale metabolic model of Bifidobacterium adolescentis ATCC 15703: 27 reactions and 15 genes.

1. Alpha-Amylase, Extracellular (Strch1 -> Strch2)
   8 H2O + starch, structure 1 (1,6-{7[1,4-Glc], 4[1,4-Glc]}) -> 8 D-glucose + starch, structure 2 (1,6-{2[1,4-Glc], [1,4-Glc]})  (extracellular space)

2. Oligo-1, 6-Glucosidase (Strch2 ->Strch3), Extracellular
   H2O + starch, structure 2 (1,6-{2[1,4-Glc], [1,4-Glc]}) -> D-glucose + Maltose  (extracellular space)

3. Amylopectin hydrolysis
   Amylopectin, 900 repeat units + 299 H2O -> 300 maltotriose  (extracellular space)

4. amylose hydrolysis by alpha-1,4-amylase
   amylose (n=300 repeat units, alpha-1,4-glc) + 199 H2O -> 100 D-glucose + 100 Maltose  (extracellular space)

5. starch hydrolysis by alpha-1,4-amylase and alpha-1,6 pullulanase
   499 H2O + starch n=1200 repeat units (300 repeat units amylose, 900 repeat units amylopectin, corresponds to potatoe starch) -> 100 D-glucose + 100 Maltose + 300 maltotriose  (extracellular space)

6. 1,4-beta-D-Glucan glucohydrolase, EC 3.2.1.21, 3.2.1.74
   cellobiose + H2O -> 2 D-glucose  (cytosol)
   Genes: 367928.17.peg.1740 or 367928.17.peg.1743 or 367928.17.peg.1289 or 367928.17.peg.1720

7. beta-glucosidase (methyl-alpha-D-glucoside)
   H2O + alpha-Methyl-D-glucoside <-> D-glucose + methanol  (cytosol)
   Genes: 367928.17.peg.1740 or 367928.17.peg.1743 or 367928.17.peg.1289 or 367928.17.peg.1720

8. beta-glucosidase
   H2O + beta-Methylglucoside <-> D-glucose + methanol  (cytosol)
   Genes: 367928.17.peg.1740 or 367928.17.peg.1743 or 367928.17.peg.1289 or 367928.17.peg.1720

9. 1,4-beta-D-Glucan glucohydrolase, reversible
   cellobiose + H2O <-> 2 beta D-glucose  (cytosol)
   Genes: (367928.17.peg.1740 or 367928.17.peg.1743 or 367928.17.peg.1289 or 367928.17.peg.1720) or 367928.17.peg.1293

10. Maltodextrin glucosidase (dextrin)
   Dextrin + 5 H2O -> 6 D-glucose  (cytosol)
   Genes: 367928.17.peg.1687

11. beta-fructofuranosidase, EC 3.2.1.26
   H2O + Sucrose 6-phosphate -> D-Fructose + D-Glucose 6-phosphate  (cytosol)

12. Glycogen phosphorylase
   Glycogen + H+ + phosphate <-> D-Glucose 1-phosphate + glycogen(n-1)  (cytosol)
   Genes: 367928.17.peg.25

13. Isomaltose 6-alpha-D-glucanohydrolase
   H2O + Isomaltose, Brachiose -> 2 D-glucose  (cytosol)
   Genes: 367928.17.peg.1687

14. maltose-6-phosphate hydrolase
   H2O + Maltose 6-phosphate -> D-Glucose 6-phosphate + D-glucose  (cytosol)

15. pullulane hydrolysis by alpha-1,6 pullulanase and alpha-amylase
   399 H2O + pullulan (n=1200 repeat units, alpha-1,4 and alph-1,6 bounds) -> 400 maltotriose  (extracellular space)

16. trehalose-6-phosphate hydrolase, EC 3.2.1.122, 3.2.1.93
   H2O + alpha,alpha-Trehalose 6-phosphate -> D-Glucose 6-phosphate + D-glucose  (cytosol)

17. Amylomaltase (maltotriose), EC 2.4.1.25
   Maltose + maltotriose -> D-glucose + Maltotetraose  (cytosol)
   Genes: 367928.17.peg.1672 or 367928.17.peg.332

18. Amylomaltase (maltotetraose), EC 2.4.1.25
   Maltose + Maltotetraose -> D-glucose + maltopentaose  (cytosol)
   Genes: 367928.17.peg.1672 or 367928.17.peg.332

19. Amylomaltase (maltopentaose), EC 2.4.1.25
   Maltose + maltopentaose -> D-glucose + Maltohexaose  (cytosol)
   Genes: 367928.17.peg.1672 or 367928.17.peg.332

20. Amylomaltase (maltohexaose), EC 2.4.1.25
   Maltose + Maltohexaose -> D-glucose + maltoheptaose  (cytosol)
   Genes: 367928.17.peg.1672 or 367928.17.peg.332

21. Maltodextrin glucosidase (maltoheptaose), EC 3.2.1.20
   H2O + maltoheptaose -> D-glucose + Maltohexaose  (cytosol)
   Genes: 367928.17.peg.1687

22. Maltodextrin glucosidase (maltohexaose), EC 3.2.1.20
   H2O + Maltohexaose -> D-glucose + maltopentaose  (cytosol)
   Genes: 367928.17.peg.1687

23. Maltodextrin glucosidase (maltopentaose), EC 3.2.1.20, 3.2.1.74
   H2O + maltopentaose -> D-glucose + Maltotetraose  (cytosol)
   Genes: 367928.17.peg.1687

24. Maltodextrin glucosidase (maltotetraose)
   H2O + Maltotetraose -> D-glucose + maltotriose  (cytosol)
   Genes: 367928.17.peg.1687

25. Maltodextrin Glucosidase (Maltotriose), EC 3.2.1.20
   H2O + maltotriose -> D-glucose + Maltose  (cytosol)
   Genes: 367928.17.peg.1687

26. Alpha-Glucosidase, EC 3.2.1.20
   H2O + Maltose -> 2 D-glucose  (cytosol)
   Genes: 367928.17.peg.1687 or (367928.17.peg.484 or 367928.17.peg.1673 or 367928.17.peg.1049) or 367928.17.peg.1723

27. maltose O-acetyltransferase, EC 2.3.1.79
   Acetyl-CoA + Maltose <-> Acetyl-maltose + CoA  (cytosol)
   Genes: 367928.17.peg.460 or 367928.17.peg.1130

Genes: 367928.17.peg.1672, 367928.17.peg.332, 367928.17.peg.1740, 367928.17.peg.1743, 367928.17.peg.1289, 367928.17.peg.1720, 367928.17.peg.1293, 367928.17.peg.1687, 367928.17.peg.25, 367928.17.peg.484, 367928.17.peg.1673, 367928.17.peg.1049, 367928.17.peg.1723, 367928.17.peg.460, 367928.17.peg.1130

Subsystem: Starch and sucrose metabolism